Glyoxylate and dicarboxylate metabolism in Blautia nov ERR2230064
Subsystem of AGORA2 Blautia nov ERR2230064, a genome-scale metabolic model of Blautia nov ERR2230064, version 2.01. It holds 4 reactions and 8 genes.

reaction | equation | compartment | EC | gene rule | PMID
Glyoxylate Oxidase | glyoxylate + H2O + NAD+ -> 2 H+ + NADH + oxalate(2-) | cytosol | - | ERR2230064.contigs.RAST.CDS.842 or ERR2230064.contigs.RAST.CDS.496 | -
lacaldehyde reductase (S-propane-1,2-diol forming) | H+ + (S)-lactaldehyde + NADH <-> (S)-propane-1,2-diol + NAD+ | cytosol | 1.1.1.77 | ERR2230064.contigs.RAST.CDS.876 | -
Phosphoglycolate Phosphatase | 2-phosphonatoglycolate(3-) + H2O -> glycolate + phosphate | cytosol | 3.1.3.18 | ERR2230064.contigs.RAST.CDS.1292 or ERR2230064.contigs.RAST.CDS.1343 | -
L(+)-tartrate dehydratase | L-tartrate -> H2O + Oxaloacetate | cytosol | 4.2.1.32 | (ERR2230064.contigs.RAST.CDS.798 or ERR2230064.contigs.RAST.CDS.2206) or ERR2230064.contigs.RAST.CDS.2207 | -